AGORA2 Escherichia coli TW10509: Nitrogen metabolism
Organism: Escherichia coli TW10509
6 reactions and 3 genes.

- Cyanate + H2O → Carbamate in the cytosol. carbamate hydro-lyase (EC 4.2.1.104), encoded by ERFG_RS09315. MetaNetX MNXR17227.
- Carbamate + 2 H+ ⇌ CO2 + Ammonium in the cytosol. carbamate hydro-lyase (EC 4.2.1.104), encoded by ERFG_RS09315. MetaNetX MNXR81877.
- Cyanate + H+ + Bicarbonate ⇌ Carbamate + CO2 in the cytosol. Cyanate C-N-lyase, encoded by ERFG_RS09315.
- NADH + 2 Nitric oxide + 2 O2 → H+ + NAD+ + 2 Nitrate in the cytosol. nitric oxide dioxygenase (EC 1.14.12.17), encoded by 656449.3.834_88.peg. MetaNetX MNXR3849.
- NADPH + 2 Nitric oxide + 2 O2 → H+ + NADP+ + 2 Nitrate in the cytosol. nitric oxide dioxygenase (EC 1.14.12.17), encoded by 656449.3.834_88.peg. MetaNetX MNXR3850.
- H2O + 2 H+ + (-)-Ureidoglycolate → CO2 + glyoxylate + 2 Ammonium in the cytosol. Ureidoglycolate hydrolase (EC 3.5.3.19), encoded by ERFG_RS10150. MetaNetX MNXR84388.

Genes: ERFG_RS09315, 656449.3.834_88.peg, ERFG_RS10150